Fatty acid metabolism - Helicoverpa zea (corn earworm)
KEGG pathway hze01212
Organism: Helicoverpa zea (corn earworm) (Eukaryotes > Animals > Insects > Lepidoptera)
Derived from the reference map by orthology, which does not show that the pathway is active here.
Class: Pathway map

Fatty acid biosynthesis, elongation (module M00083, complete in this genome):
1) Acetyl-[acyl-carrier protein] + Malonyl-[acyl-carrier protein] => Acetoacetyl-[acp]. Acetyl-[acyl-carrier protein] + Malonyl-[acyl-carrier protein] <=> Acetoacetyl-[acp] + CO2 + Acyl-carrier protein (R04355, EC 2.3.1.179, 2.3.1.85). Catalysed by fatty acid synthase, animal type: FASN1 (124634824), 124636558, 124636625, 124636626, 124639396, 124639639, FASN3 (124639663), 124639713, 124639722, 124639769; 3-oxoacyl-[acyl-carrier-protein] synthase II: 124631558.
2) Acetoacetyl-[acp] => (3R)-3-Hydroxybutanoyl-[acyl-carrier protein]. (3R)-3-Hydroxybutanoyl-[acyl-carrier protein] + NADP+ <=> Acetoacetyl-[acp] + NADPH + H+ (R04533, EC 2.3.1.85). Catalysed by fatty acid synthase, animal type: FASN1, 124636558, 124636625, 124636626, 124639396, 124639639, FASN3, 124639713, 124639722, 124639769.
3) (3R)-3-Hydroxybutanoyl-[acyl-carrier protein] => But-2-enoyl-[acyl-carrier protein]. (3R)-3-Hydroxybutanoyl-[acyl-carrier protein] <=> But-2-enoyl-[acyl-carrier protein] + H2O (R04428, EC 2.3.1.85). Catalysed by fatty acid synthase, animal type: FASN1, 124636558, 124636625, 124636626, 124639396, 124639639, FASN3, 124639713, 124639722, 124639769.
4) But-2-enoyl-[acyl-carrier protein] => Butyryl-[acp]. Butyryl-[acp] + NADP+ <=> But-2-enoyl-[acyl-carrier protein] + NADPH + H+ (R04430, EC 2.3.1.85, 1.3.1.-). Catalysed by fatty acid synthase, animal type: FASN1, 124636558, 124636625, 124636626, 124639396, 124639639, FASN3, 124639713, 124639722, 124639769; mitochondrial enoyl-[acyl-carrier protein] reductase / trans-2-enoyl-CoA reductase: 124638778, 124639023.
5) Butyryl-[acp] + Malonyl-[acyl-carrier protein] => 3-Oxohexanoyl-[acp]. Butyryl-[acp] + Malonyl-[acyl-carrier protein] <=> 3-Oxohexanoyl-[acp] + CO2 + Acyl-carrier protein (R04952, EC 2.3.1.179, 2.3.1.85). Catalysed by fatty acid synthase, animal type: FASN1, 124636558, 124636625, 124636626, 124639396, 124639639, FASN3, 124639713, 124639722, 124639769; 3-oxoacyl-[acyl-carrier-protein] synthase II: 124631558.
6) 3-Oxohexanoyl-[acp] => (3R)-3-Hydroxyhexanoyl-[acyl-carrier protein]. (3R)-3-Hydroxyhexanoyl-[acyl-carrier protein] + NADP+ <=> 3-Oxohexanoyl-[acp] + NADPH + H+ (R04953, EC 2.3.1.85). Catalysed by fatty acid synthase, animal type: FASN1, 124636558, 124636625, 124636626, 124639396, 124639639, FASN3, 124639713, 124639722, 124639769.
7) (3R)-3-Hydroxyhexanoyl-[acyl-carrier protein] => trans-Hex-2-enoyl-[acp]. (3R)-3-Hydroxyhexanoyl-[acyl-carrier protein] <=> trans-Hex-2-enoyl-[acp] + H2O (R04954, EC 2.3.1.85). Catalysed by fatty acid synthase, animal type: FASN1, 124636558, 124636625, 124636626, 124639396, 124639639, FASN3, 124639713, 124639722, 124639769.
8) trans-Hex-2-enoyl-[acp] => Hexanoyl-[acp]. Hexanoyl-[acp] + NADP+ <=> trans-Hex-2-enoyl-[acp] + NADPH + H+ (R04956, EC 2.3.1.85, 1.3.1.-). Catalysed by fatty acid synthase, animal type: FASN1, 124636558, 124636625, 124636626, 124639396, 124639639, FASN3, 124639713, 124639722, 124639769; mitochondrial enoyl-[acyl-carrier protein] reductase / trans-2-enoyl-CoA reductase: 124638778, 124639023.
9) Hexanoyl-[acp] + Malonyl-[acyl-carrier protein] => 3-Oxooctanoyl-[acp]. Hexanoyl-[acp] + Malonyl-[acyl-carrier protein] <=> 3-Oxooctanoyl-[acp] + CO2 + Acyl-carrier protein (R04957, EC 2.3.1.179, 2.3.1.85). Catalysed by fatty acid synthase, animal type: FASN1, 124636558, 124636625, 124636626, 124639396, 124639639, FASN3, 124639713, 124639722, 124639769; 3-oxoacyl-[acyl-carrier-protein] synthase II: 124631558.
10) 3-Oxooctanoyl-[acp] => (3R)-3-Hydroxyoctanoyl-[acyl-carrier protein]. (3R)-3-Hydroxyoctanoyl-[acyl-carrier protein] + NADP+ <=> 3-Oxooctanoyl-[acp] + NADPH + H+ (R04536, EC 2.3.1.85). Catalysed by fatty acid synthase, animal type: FASN1, 124636558, 124636625, 124636626, 124639396, 124639639, FASN3, 124639713, 124639722, 124639769.
11) (3R)-3-Hydroxyoctanoyl-[acyl-carrier protein] => trans-Oct-2-enoyl-[acp]. (3R)-3-Hydroxyoctanoyl-[acyl-carrier protein] <=> trans-Oct-2-enoyl-[acp] + H2O (R04537, EC 2.3.1.85). Catalysed by fatty acid synthase, animal type: FASN1, 124636558, 124636625, 124636626, 124639396, 124639639, FASN3, 124639713, 124639722, 124639769.
12) trans-Oct-2-enoyl-[acp] => Octanoyl-[acp]. Octanoyl-[acp] + NADP+ <=> trans-Oct-2-enoyl-[acp] + NADPH + H+ (R04959, EC 2.3.1.85, 1.3.1.-). Catalysed by fatty acid synthase, animal type: FASN1, 124636558, 124636625, 124636626, 124639396, 124639639, FASN3, 124639713, 124639722, 124639769; mitochondrial enoyl-[acyl-carrier protein] reductase / trans-2-enoyl-CoA reductase: 124638778, 124639023.
13) Octanoyl-[acp] + Malonyl-[acyl-carrier protein] => 3-Oxodecanoyl-[acp]. Octanoyl-[acp] + Malonyl-[acyl-carrier protein] <=> 3-Oxodecanoyl-[acp] + CO2 + Acyl-carrier protein (R04960, EC 2.3.1.179, 2.3.1.85). Catalysed by fatty acid synthase, animal type: FASN1, 124636558, 124636625, 124636626, 124639396, 124639639, FASN3, 124639713, 124639722, 124639769; 3-oxoacyl-[acyl-carrier-protein] synthase II: 124631558.
14) 3-Oxodecanoyl-[acp] => (3R)-3-Hydroxydecanoyl-[acyl-carrier protein]. (3R)-3-Hydroxydecanoyl-[acyl-carrier protein] + NADP+ <=> 3-Oxodecanoyl-[acp] + NADPH (R04534, EC 2.3.1.85). Catalysed by fatty acid synthase, animal type: FASN1, 124636558, 124636625, 124636626, 124639396, 124639639, FASN3, 124639713, 124639722, 124639769.
15) (3R)-3-Hydroxydecanoyl-[acyl-carrier protein] => trans-Dec-2-enoyl-[acp]. (3R)-3-Hydroxydecanoyl-[acyl-carrier protein] <=> trans-Dec-2-enoyl-[acp] + H2O (R04535, EC 2.3.1.85). Catalysed by fatty acid synthase, animal type: FASN1, 124636558, 124636625, 124636626, 124639396, 124639639, FASN3, 124639713, 124639722, 124639769.
16) trans-Dec-2-enoyl-[acp] => Decanoyl-[acp]. Decanoyl-[acp] + NADP+ <=> trans-Dec-2-enoyl-[acp] + NADPH + H+ (R04962, EC 2.3.1.85, 1.3.1.-). Catalysed by fatty acid synthase, animal type: FASN1, 124636558, 124636625, 124636626, 124639396, 124639639, FASN3, 124639713, 124639722, 124639769; mitochondrial enoyl-[acyl-carrier protein] reductase / trans-2-enoyl-CoA reductase: 124638778, 124639023.
17) Decanoyl-[acp] + Malonyl-[acyl-carrier protein] => 3-Oxododecanoyl-[acp]. Decanoyl-[acp] + Malonyl-[acyl-carrier protein] <=> 3-Oxododecanoyl-[acp] + CO2 + Acyl-carrier protein (R04963, EC 2.3.1.179, 2.3.1.85). Catalysed by fatty acid synthase, animal type: FASN1, 124636558, 124636625, 124636626, 124639396, 124639639, FASN3, 124639713, 124639722, 124639769; 3-oxoacyl-[acyl-carrier-protein] synthase II: 124631558.
18) 3-Oxododecanoyl-[acp] => (3R)-3-Hydroxydodecanoyl-[acyl-carrier protein]. (3R)-3-Hydroxydodecanoyl-[acyl-carrier protein] + NADP+ <=> 3-Oxododecanoyl-[acp] + NADPH + H+ (R04964, EC 2.3.1.85). Catalysed by fatty acid synthase, animal type: FASN1, 124636558, 124636625, 124636626, 124639396, 124639639, FASN3, 124639713, 124639722, 124639769.
19) (3R)-3-Hydroxydodecanoyl-[acyl-carrier protein] => trans-Dodec-2-enoyl-[acp]. (3R)-3-Hydroxydodecanoyl-[acyl-carrier protein] <=> trans-Dodec-2-enoyl-[acp] + H2O (R04965, EC 2.3.1.85). Catalysed by fatty acid synthase, animal type: FASN1, 124636558, 124636625, 124636626, 124639396, 124639639, FASN3, 124639713, 124639722, 124639769.
20) trans-Dodec-2-enoyl-[acp] => Dodecanoyl-[acyl-carrier protein]. Dodecanoyl-[acyl-carrier protein] + NADP+ <=> trans-Dodec-2-enoyl-[acp] + NADPH + H+ (R04725, EC 2.3.1.85, 1.3.1.-). Catalysed by fatty acid synthase, animal type: FASN1, 124636558, 124636625, 124636626, 124639396, 124639639, FASN3, 124639713, 124639722, 124639769; mitochondrial enoyl-[acyl-carrier protein] reductase / trans-2-enoyl-CoA reductase: 124638778, 124639023.
21) Dodecanoyl-[acyl-carrier protein] + Malonyl-[acyl-carrier protein] => 3-Oxotetradecanoyl-[acp]. Dodecanoyl-[acyl-carrier protein] + Malonyl-[acyl-carrier protein] <=> 3-Oxotetradecanoyl-[acp] + CO2 + Acyl-carrier protein (R04726, EC 2.3.1.179, 2.3.1.85). Catalysed by fatty acid synthase, animal type: FASN1, 124636558, 124636625, 124636626, 124639396, 124639639, FASN3, 124639713, 124639722, 124639769; 3-oxoacyl-[acyl-carrier-protein] synthase II: 124631558.
22) 3-Oxotetradecanoyl-[acp] => (3R)-3-Hydroxytetradecanoyl-[acyl-carrier protein]. (3R)-3-Hydroxytetradecanoyl-[acyl-carrier protein] + NADP+ <=> 3-Oxotetradecanoyl-[acp] + NADPH + H+ (R04566, EC 2.3.1.85). Catalysed by fatty acid synthase, animal type: FASN1, 124636558, 124636625, 124636626, 124639396, 124639639, FASN3, 124639713, 124639722, 124639769.
23) (3R)-3-Hydroxytetradecanoyl-[acyl-carrier protein] => trans-Tetradec-2-enoyl-[acp]. (3R)-3-Hydroxytetradecanoyl-[acyl-carrier protein] <=> trans-Tetradec-2-enoyl-[acp] + H2O (R04568, EC 2.3.1.85). Catalysed by fatty acid synthase, animal type: FASN1, 124636558, 124636625, 124636626, 124639396, 124639639, FASN3, 124639713, 124639722, 124639769.
24) trans-Tetradec-2-enoyl-[acp] => Tetradecanoyl-[acp]. Tetradecanoyl-[acp] + NADP+ <=> trans-Tetradec-2-enoyl-[acp] + NADPH + H+ (R04967, EC 2.3.1.85, 1.3.1.-). Catalysed by fatty acid synthase, animal type: FASN1, 124636558, 124636625, 124636626, 124639396, 124639639, FASN3, 124639713, 124639722, 124639769; mitochondrial enoyl-[acyl-carrier protein] reductase / trans-2-enoyl-CoA reductase: 124638778, 124639023.
25) Tetradecanoyl-[acp] + Malonyl-[acyl-carrier protein] => 3-Oxohexadecanoyl-[acp]. Tetradecanoyl-[acp] + Malonyl-[acyl-carrier protein] <=> 3-Oxohexadecanoyl-[acp] + CO2 + Acyl-carrier protein (R04968, EC 2.3.1.179, 2.3.1.85). Catalysed by fatty acid synthase, animal type: FASN1, 124636558, 124636625, 124636626, 124639396, 124639639, FASN3, 124639713, 124639722, 124639769; 3-oxoacyl-[acyl-carrier-protein] synthase II: 124631558.
26) 3-Oxohexadecanoyl-[acp] => (3R)-3-Hydroxypalmitoyl-[acyl-carrier protein]. (3R)-3-Hydroxypalmitoyl-[acyl-carrier protein] + NADP+ <=> 3-Oxohexadecanoyl-[acp] + NADPH + H+ (R04543, EC 2.3.1.85). Catalysed by fatty acid synthase, animal type: FASN1, 124636558, 124636625, 124636626, 124639396, 124639639, FASN3, 124639713, 124639722, 124639769.
27) (3R)-3-Hydroxypalmitoyl-[acyl-carrier protein] => trans-Hexadec-2-enoyl-[acp]. (3R)-3-Hydroxypalmitoyl-[acyl-carrier protein] <=> trans-Hexadec-2-enoyl-[acp] + H2O (R04544, EC 2.3.1.85). Catalysed by fatty acid synthase, animal type: FASN1, 124636558, 124636625, 124636626, 124639396, 124639639, FASN3, 124639713, 124639722, 124639769.
28) trans-Hexadec-2-enoyl-[acp] => Hexadecanoyl-[acp]. Hexadecanoyl-[acp] + NADP+ <=> trans-Hexadec-2-enoyl-[acp] + NADPH + H+ (R04970, EC 2.3.1.85, 1.3.1.-). Catalysed by fatty acid synthase, animal type: FASN1, 124636558, 124636625, 124636626, 124639396, 124639639, FASN3, 124639713, 124639722, 124639769; mitochondrial enoyl-[acyl-carrier protein] reductase / trans-2-enoyl-CoA reductase: 124638778, 124639023.

beta-Oxidation (module M00087, complete in this genome):
1) Palmitoyl-CoA => trans-Hexadec-2-enoyl-CoA. Palmitoyl-CoA + FAD <=> trans-Hexadec-2-enoyl-CoA + FADH2 (R01279, EC 1.3.3.6, 1.3.8.7, 1.3.8.9). Catalysed by acyl-CoA oxidase: 124629499, 124629560, 124629673, 124630409, 124630890, Acox3 (124631012), 124631427; acyl-CoA dehydrogenase: Mcad (124645017); very long chain acyl-CoA dehydrogenase: Acadvl (124630404).
2) trans-Hexadec-2-enoyl-CoA <=> (S)-3-Hydroxyhexadecanoyl-CoA. (S)-3-Hydroxyhexadecanoyl-CoA <=> trans-Hexadec-2-enoyl-CoA + H2O (R04738, EC 4.2.1.17). Catalysed by enoyl-CoA hydratase: Echs1 (124632893); enoyl-CoA hydratase / long-chain 3-hydroxyacyl-CoA dehydrogenase: Mtpalpha (124645632).
3) (S)-3-Hydroxyhexadecanoyl-CoA <=> 3-Oxopalmitoyl-CoA. (S)-3-Hydroxyhexadecanoyl-CoA + NAD+ <=> 3-Oxopalmitoyl-CoA + NADH + H+ (R04737, EC 1.1.1.211, 1.1.1.35). Catalysed by 3-hydroxyacyl-CoA dehydrogenase: 3HCD (124638828), 124638829; enoyl-CoA hydratase / long-chain 3-hydroxyacyl-CoA dehydrogenase: Mtpalpha.
4) 3-Oxopalmitoyl-CoA <=> Tetradecanoyl-CoA + Acetyl-CoA. Tetradecanoyl-CoA + Acetyl-CoA <=> CoA + 3-Oxopalmitoyl-CoA (R03991, EC 2.3.1.16). Catalysed by acetyl-CoA acyltransferase 2: yip2 (124637957), 124638209, 124638371; acetyl-CoA acyltransferase: Mtpbeta (124641295).
5) Tetradecanoyl-CoA => trans-Tetradec-2-enoyl-CoA. Tetradecanoyl-CoA + FAD <=> trans-Tetradec-2-enoyl-CoA + FADH2 (R03990, EC 1.3.3.6, 1.3.8.7, 1.3.8.9). Catalysed by acyl-CoA oxidase: 124629499, 124629560, 124629673, 124630409, 124630890, Acox3, 124631427; acyl-CoA dehydrogenase: Mcad; very long chain acyl-CoA dehydrogenase: Acadvl.
6) trans-Tetradec-2-enoyl-CoA <=> (S)-3-Hydroxytetradecanoyl-CoA. (S)-3-Hydroxytetradecanoyl-CoA <=> trans-Tetradec-2-enoyl-CoA + H2O (R04740, EC 4.2.1.17). Catalysed by enoyl-CoA hydratase: Echs1; enoyl-CoA hydratase / long-chain 3-hydroxyacyl-CoA dehydrogenase: Mtpalpha.
7) (S)-3-Hydroxytetradecanoyl-CoA <=> 3-Oxotetradecanoyl-CoA. (S)-3-Hydroxytetradecanoyl-CoA + NAD+ <=> 3-Oxotetradecanoyl-CoA + NADH (R04739, EC 1.1.1.211, 1.1.1.35). Catalysed by 3-hydroxyacyl-CoA dehydrogenase: 3HCD, 124638829; enoyl-CoA hydratase / long-chain 3-hydroxyacyl-CoA dehydrogenase: Mtpalpha.
8) 3-Oxotetradecanoyl-CoA <=> Lauroyl-CoA + Acetyl-CoA. Lauroyl-CoA + Acetyl-CoA <=> CoA + 3-Oxotetradecanoyl-CoA (R03858, EC 2.3.1.16). Catalysed by acetyl-CoA acyltransferase 2: yip2, 124638209, 124638371; acetyl-CoA acyltransferase: Mtpbeta.
9) Lauroyl-CoA => 2-trans-Dodecenoyl-CoA. Lauroyl-CoA + FAD <=> 2-trans-Dodecenoyl-CoA + FADH2 (R03857, EC 1.3.3.6, 1.3.8.7). Catalysed by acyl-CoA oxidase: 124629499, 124629560, 124629673, 124630409, 124630890, Acox3, 124631427; acyl-CoA dehydrogenase: Mcad.
10) 2-trans-Dodecenoyl-CoA <=> (S)-3-Hydroxydodecanoyl-CoA. (S)-3-Hydroxydodecanoyl-CoA <=> 2-trans-Dodecenoyl-CoA + H2O (R04170, EC 4.2.1.17). Catalysed by enoyl-CoA hydratase: Echs1; enoyl-CoA hydratase / long-chain 3-hydroxyacyl-CoA dehydrogenase: Mtpalpha.
11) (S)-3-Hydroxydodecanoyl-CoA <=> 3-Oxododecanoyl-CoA. (S)-3-Hydroxydodecanoyl-CoA + NAD+ <=> 3-Oxododecanoyl-CoA + NADH + H+ (R04741, EC 1.1.1.211, 1.1.1.35). Catalysed by 3-hydroxyacyl-CoA dehydrogenase: 3HCD, 124638829; enoyl-CoA hydratase / long-chain 3-hydroxyacyl-CoA dehydrogenase: Mtpalpha.
12) 3-Oxododecanoyl-CoA <=> Decanoyl-CoA + Acetyl-CoA. Decanoyl-CoA + Acetyl-CoA <=> CoA + 3-Oxododecanoyl-CoA (R04742, EC 2.3.1.16). Catalysed by acetyl-CoA acyltransferase 2: yip2, 124638209, 124638371; acetyl-CoA acyltransferase: Mtpbeta.
13) Decanoyl-CoA => trans-Dec-2-enoyl-CoA. Decanoyl-CoA + FAD <=> trans-Dec-2-enoyl-CoA + FADH2 (R04754, EC 1.3.3.6, 1.3.8.7). Catalysed by acyl-CoA oxidase: 124629499, 124629560, 124629673, 124630409, 124630890, Acox3, 124631427; acyl-CoA dehydrogenase: Mcad.
14) trans-Dec-2-enoyl-CoA <=> (S)-Hydroxydecanoyl-CoA. (S)-Hydroxydecanoyl-CoA <=> trans-Dec-2-enoyl-CoA + H2O (R04744, EC 4.2.1.17). Catalysed by enoyl-CoA hydratase: Echs1; enoyl-CoA hydratase / long-chain 3-hydroxyacyl-CoA dehydrogenase: Mtpalpha.
15) (S)-Hydroxydecanoyl-CoA <=> 3-Oxodecanoyl-CoA. (S)-Hydroxydecanoyl-CoA + NAD+ <=> 3-Oxodecanoyl-CoA + NADH + H+ (R04743, EC 1.1.1.211, 1.1.1.35). Catalysed by 3-hydroxyacyl-CoA dehydrogenase: 3HCD, 124638829; enoyl-CoA hydratase / long-chain 3-hydroxyacyl-CoA dehydrogenase: Mtpalpha.
16) 3-Oxodecanoyl-CoA <=> Octanoyl-CoA + Acetyl-CoA. Octanoyl-CoA + Acetyl-CoA <=> CoA + 3-Oxodecanoyl-CoA (R03778, EC 2.3.1.16). Catalysed by acetyl-CoA acyltransferase 2: yip2, 124638209, 124638371; acetyl-CoA acyltransferase: Mtpbeta.
17) Octanoyl-CoA => trans-Oct-2-enoyl-CoA. Octanoyl-CoA + FAD <=> trans-Oct-2-enoyl-CoA + FADH2 (R03777, EC 1.3.3.6, 1.3.8.7). Catalysed by acyl-CoA oxidase: 124629499, 124629560, 124629673, 124630409, 124630890, Acox3, 124631427; acyl-CoA dehydrogenase: Mcad.
18) trans-Oct-2-enoyl-CoA <=> (S)-3-Hydroxyoctanoyl-CoA. (S)-3-Hydroxyoctanoyl-CoA <=> trans-Oct-2-enoyl-CoA + H2O (R04746, EC 4.2.1.17). Catalysed by enoyl-CoA hydratase: Echs1; enoyl-CoA hydratase / long-chain 3-hydroxyacyl-CoA dehydrogenase: Mtpalpha.
19) (S)-3-Hydroxyoctanoyl-CoA <=> 3-Oxooctanoyl-CoA. (S)-3-Hydroxyoctanoyl-CoA + NAD+ <=> 3-Oxooctanoyl-CoA + NADH + H+ (R04745, EC 1.1.1.211, 1.1.1.35). Catalysed by 3-hydroxyacyl-CoA dehydrogenase: 3HCD, 124638829; enoyl-CoA hydratase / long-chain 3-hydroxyacyl-CoA dehydrogenase: Mtpalpha.
20) 3-Oxooctanoyl-CoA <=> Hexanoyl-CoA + Acetyl-CoA. Hexanoyl-CoA + Acetyl-CoA <=> CoA + 3-Oxooctanoyl-CoA (R04747, EC 2.3.1.16). Catalysed by acetyl-CoA acyltransferase 2: yip2, 124638209, 124638371; acetyl-CoA acyltransferase: Mtpbeta.
21) Hexanoyl-CoA => trans-Hex-2-enoyl-CoA. Hexanoyl-CoA + FAD <=> trans-Hex-2-enoyl-CoA + FADH2 (R04751, EC 1.3.3.6, 1.3.8.1, 1.3.8.5, 1.3.8.7). Catalysed by acyl-CoA oxidase: 124629499, 124629560, 124629673, 124630409, 124630890, Acox3, 124631427; butyryl-CoA dehydrogenase: Arc42 (124639829); acyl-CoA dehydrogenase: Mcad; short-chain 2-methylacyl-CoA dehydrogenase: Acade (124633660).
22) trans-Hex-2-enoyl-CoA <=> (S)-Hydroxyhexanoyl-CoA. (S)-Hydroxyhexanoyl-CoA <=> trans-Hex-2-enoyl-CoA + H2O (R04749, EC 4.2.1.17). Catalysed by enoyl-CoA hydratase: Echs1; enoyl-CoA hydratase / long-chain 3-hydroxyacyl-CoA dehydrogenase: Mtpalpha.
23) (S)-Hydroxyhexanoyl-CoA <=> 3-Oxohexanoyl-CoA. (S)-Hydroxyhexanoyl-CoA + NAD+ <=> 3-Oxohexanoyl-CoA + NADH + H+ (R04748, EC 1.1.1.211, 1.1.1.35). Catalysed by 3-hydroxyacyl-CoA dehydrogenase: 3HCD, 124638829; enoyl-CoA hydratase / long-chain 3-hydroxyacyl-CoA dehydrogenase: Mtpalpha.
24) 3-Oxohexanoyl-CoA <=> Butanoyl-CoA + Acetyl-CoA. Acetyl-CoA + Butanoyl-CoA <=> CoA + 3-Oxohexanoyl-CoA (R01177, EC 2.3.1.16, 2.3.1.9). Catalysed by acetyl-CoA C-acetyltransferase: Acat1 (124633830); acetyl-CoA acyltransferase 2: yip2, 124638209, 124638371; acetyl-CoA acyltransferase: Mtpbeta.
25) Butanoyl-CoA <=> Crotonoyl-CoA. Butanoyl-CoA + FAD <=> FADH2 + Crotonoyl-CoA (R01175, EC 1.3.3.6, 1.3.8.1, 1.3.8.7). Catalysed by acyl-CoA oxidase: 124629499, 124629560, 124629673, 124630409, 124630890, Acox3, 124631427; butyryl-CoA dehydrogenase: Arc42; acyl-CoA dehydrogenase: Mcad; short-chain 2-methylacyl-CoA dehydrogenase: Acade.
26) Crotonoyl-CoA <=> (S)-3-Hydroxybutanoyl-CoA. (S)-3-Hydroxybutanoyl-CoA <=> Crotonoyl-CoA + H2O (R03026, EC 4.2.1.17). Catalysed by enoyl-CoA hydratase: Echs1; enoyl-CoA hydratase / long-chain 3-hydroxyacyl-CoA dehydrogenase: Mtpalpha.
27) (S)-3-Hydroxybutanoyl-CoA <=> Acetoacetyl-CoA. (S)-3-Hydroxybutanoyl-CoA + NAD+ <=> Acetoacetyl-CoA + NADH + H+ (R01975, EC 1.1.1.35). Catalysed by 3-hydroxyacyl-CoA dehydrogenase: 3HCD, 124638829.
28) Acetoacetyl-CoA <=> Acetyl-CoA. 2 Acetyl-CoA <=> CoA + Acetoacetyl-CoA (R00238, EC 2.3.1.16, 2.3.1.9). Catalysed by acetyl-CoA C-acetyltransferase: Acat1; acetyl-CoA acyltransferase 2: yip2, 124638209, 124638371; acetyl-CoA acyltransferase: Mtpbeta.

Fatty acid elongation in mitochondria (module M00085, complete in this genome):
1) Acyl-CoA + Acetyl-CoA => 3-Oxoacyl-CoA. Acyl-CoA + Acetyl-CoA <=> CoA + 3-Oxoacyl-CoA (R00391, EC 2.3.1.16). Catalysed by acetyl-CoA acyltransferase 2: yip2, 124638209, 124638371; acetyl-CoA acyltransferase: Mtpbeta.
2) 3-Oxoacyl-CoA => (3S)-3-Hydroxyacyl-CoA. (3S)-3-Hydroxyacyl-CoA + NAD+ <=> 3-Oxoacyl-CoA + NADH + H+ (R01778, EC 1.1.1.211, 1.1.1.35). Catalysed by 3-hydroxyacyl-CoA dehydrogenase: 3HCD, 124638829; enoyl-CoA hydratase / long-chain 3-hydroxyacyl-CoA dehydrogenase: Mtpalpha.
3) (3S)-3-Hydroxyacyl-CoA => trans-2,3-Dehydroacyl-CoA. (3S)-3-Hydroxyacyl-CoA <=> trans-2,3-Dehydroacyl-CoA + H2O (R02685, EC 4.2.1.17). Catalysed by enoyl-CoA hydratase: Echs1; enoyl-CoA hydratase / long-chain 3-hydroxyacyl-CoA dehydrogenase: Mtpalpha.
4) trans-2,3-Dehydroacyl-CoA => Acyl-CoA. Acyl-CoA + NADP+ <=> trans-2,3-Dehydroacyl-CoA + NADPH + H+ (R07162, EC 1.3.1.38). Catalysed by mitochondrial enoyl-[acyl-carrier protein] reductase / trans-2-enoyl-CoA reductase: 124638778, 124639023.
5) From the substrate of step 1: Butanoyl-CoA + Acetyl-CoA <=> 3-Oxohexanoyl-CoA. Reaction R01177 (Acat1, yip2, 124638209, 124638371, Mtpbeta), as in step 24 of module M00087.
6) 3-Oxohexanoyl-CoA <=> (S)-Hydroxyhexanoyl-CoA. Reaction R04748 (3HCD, 124638829, Mtpalpha), as in step 23 of module M00087.
7) (S)-Hydroxyhexanoyl-CoA <=> trans-Hex-2-enoyl-CoA. Reaction R04749 (Echs1, Mtpalpha), as in step 22 of module M00087.
8) trans-Hex-2-enoyl-CoA => Hexanoyl-CoA. trans-Hex-2-enoyl-CoA + NADPH + H+ <=> Hexanoyl-CoA + NADP+ (R06985, EC 1.3.1.38). Catalysed by mitochondrial enoyl-[acyl-carrier protein] reductase / trans-2-enoyl-CoA reductase: 124638778, 124639023.
9) Hexanoyl-CoA + Acetyl-CoA <=> 3-Oxooctanoyl-CoA. Reaction R04747 (yip2, 124638209, 124638371, Mtpbeta), as in step 20 of module M00087.
10) 3-Oxooctanoyl-CoA <=> (S)-3-Hydroxyoctanoyl-CoA. Reaction R04745 (3HCD, 124638829, Mtpalpha), as in step 19 of module M00087.
11) (S)-3-Hydroxyoctanoyl-CoA <=> trans-Oct-2-enoyl-CoA. Reaction R04746 (Echs1, Mtpalpha), as in step 18 of module M00087.
12) trans-Oct-2-enoyl-CoA => Octanoyl-CoA. Octanoyl-CoA + NADP+ <=> trans-Oct-2-enoyl-CoA + NADPH + H+ (R03776, EC 1.3.1.38). Catalysed by mitochondrial enoyl-[acyl-carrier protein] reductase / trans-2-enoyl-CoA reductase: 124638778, 124639023.
13) Octanoyl-CoA + Acetyl-CoA <=> 3-Oxodecanoyl-CoA. Reaction R03778 (yip2, 124638209, 124638371, Mtpbeta), as in step 16 of module M00087.
14) 3-Oxodecanoyl-CoA <=> (S)-Hydroxydecanoyl-CoA. Reaction R04743 (3HCD, 124638829, Mtpalpha), as in step 15 of module M00087.
15) (S)-Hydroxydecanoyl-CoA <=> trans-Dec-2-enoyl-CoA. Reaction R04744 (Echs1, Mtpalpha), as in step 14 of module M00087.
16) trans-Dec-2-enoyl-CoA => Decanoyl-CoA. Decanoyl-CoA + NADP+ <=> trans-Dec-2-enoyl-CoA + NADPH + H+ (R04753, EC 1.3.1.38). Catalysed by mitochondrial enoyl-[acyl-carrier protein] reductase / trans-2-enoyl-CoA reductase: 124638778, 124639023.
17) Decanoyl-CoA + Acetyl-CoA <=> 3-Oxododecanoyl-CoA. Reaction R04742 (yip2, 124638209, 124638371, Mtpbeta), as in step 12 of module M00087.
18) 3-Oxododecanoyl-CoA <=> (S)-3-Hydroxydodecanoyl-CoA. Reaction R04741 (3HCD, 124638829, Mtpalpha), as in step 11 of module M00087.
19) (S)-3-Hydroxydodecanoyl-CoA <=> 2-trans-Dodecenoyl-CoA. Reaction R04170 (Echs1, Mtpalpha), as in step 10 of module M00087.
20) 2-trans-Dodecenoyl-CoA => Lauroyl-CoA. Lauroyl-CoA + NADP+ <=> 2-trans-Dodecenoyl-CoA + NADPH + H+ (R03856, EC 1.3.1.38). Catalysed by mitochondrial enoyl-[acyl-carrier protein] reductase / trans-2-enoyl-CoA reductase: 124638778, 124639023.
21) Lauroyl-CoA + Acetyl-CoA <=> 3-Oxotetradecanoyl-CoA. Reaction R03858 (yip2, 124638209, 124638371, Mtpbeta), as in step 8 of module M00087.
22) 3-Oxotetradecanoyl-CoA <=> (S)-3-Hydroxytetradecanoyl-CoA. Reaction R04739 (3HCD, 124638829, Mtpalpha), as in step 7 of module M00087.
23) (S)-3-Hydroxytetradecanoyl-CoA <=> trans-Tetradec-2-enoyl-CoA. Reaction R04740 (Echs1, Mtpalpha), as in step 6 of module M00087.
24) trans-Tetradec-2-enoyl-CoA => Tetradecanoyl-CoA. Tetradecanoyl-CoA + NADP+ <=> trans-Tetradec-2-enoyl-CoA + NADPH + H+ (R03989, EC 1.3.1.38). Catalysed by mitochondrial enoyl-[acyl-carrier protein] reductase / trans-2-enoyl-CoA reductase: 124638778, 124639023.
25) Tetradecanoyl-CoA + Acetyl-CoA <=> 3-Oxopalmitoyl-CoA. Reaction R03991 (yip2, 124638209, 124638371, Mtpbeta), as in step 4 of module M00087.
26) 3-Oxopalmitoyl-CoA <=> (S)-3-Hydroxyhexadecanoyl-CoA. Reaction R04737 (3HCD, 124638829, Mtpalpha), as in step 3 of module M00087.
27) (S)-3-Hydroxyhexadecanoyl-CoA <=> trans-Hexadec-2-enoyl-CoA. Reaction R04738 (Echs1, Mtpalpha), as in step 2 of module M00087.
28) trans-Hexadec-2-enoyl-CoA => Palmitoyl-CoA. Palmitoyl-CoA + NADP+ <=> trans-Hexadec-2-enoyl-CoA + NADPH + H+ (R01278, EC 1.3.1.38). Catalysed by mitochondrial enoyl-[acyl-carrier protein] reductase / trans-2-enoyl-CoA reductase: 124638778, 124639023.

beta-Oxidation, peroxisome, VLCFA (module M00861, complete in this genome):
1) (6Z,9Z,12Z,15Z,18Z,21Z)-Tetracosahexaenoyl-CoA => (2E,6Z,9Z,12Z,15Z,18Z,21Z)-Tetracosaheptaenoyl-CoA. (6Z,9Z,12Z,15Z,18Z,21Z)-Tetracosahexaenoyl-CoA + Oxygen <=> (2E,6Z,9Z,12Z,15Z,18Z,21Z)-Tetracosaheptaenoyl-CoA + Hydrogen peroxide (R07934, EC 1.3.3.6). Catalysed by acyl-CoA oxidase: 124629499, 124629560, 124629673, 124630409, 124630890, Acox3, 124631427.
2) (2E,6Z,9Z,12Z,15Z,18Z,21Z)-Tetracosaheptaenoyl-CoA => (3R,6Z,9Z,12Z,15Z,18Z,21Z)-3-Hydroxytetracosahexaenoyl-CoA. (3R,6Z,9Z,12Z,15Z,18Z,21Z)-3-Hydroxytetracosahexaenoyl-CoA <=> (2E,6Z,9Z,12Z,15Z,18Z,21Z)-Tetracosaheptaenoyl-CoA + H2O (R07935, EC 4.2.1.119). Catalysed by (3R)-3-hydroxyacyl-CoA dehydrogenase / 3a,7a,12a-trihydroxy-5b-cholest-24-enoyl-CoA hydratase / enoyl-CoA hydratase 2: Mfe2 (124638194).
3) (3R,6Z,9Z,12Z,15Z,18Z,21Z)-3-Hydroxytetracosahexaenoyl-CoA => (6Z,9Z,12Z,15Z,18Z,21Z)-3-Oxotetracosahexaenoyl-CoA. (3R,6Z,9Z,12Z,15Z,18Z,21Z)-3-Hydroxytetracosahexaenoyl-CoA + NAD+ <=> (6Z,9Z,12Z,15Z,18Z,21Z)-3-Oxotetracosahexaenoyl-CoA + NADH + H+ (R07936, EC 1.1.1.-). Catalysed by (3R)-3-hydroxyacyl-CoA dehydrogenase / 3a,7a,12a-trihydroxy-5b-cholest-24-enoyl-CoA hydratase / enoyl-CoA hydratase 2: Mfe2.
4) (6Z,9Z,12Z,15Z,18Z,21Z)-3-Oxotetracosahexaenoyl-CoA => (4Z,7Z,10Z,13Z,16Z,19Z)-Docosahexaenoyl-CoA. (4Z,7Z,10Z,13Z,16Z,19Z)-Docosahexaenoyl-CoA + Acetyl-CoA <=> CoA + (6Z,9Z,12Z,15Z,18Z,21Z)-3-Oxotetracosahexaenoyl-CoA (R07937, EC 2.3.1.176). Catalysed by sterol carrier protein 2: ScpX (124639200).
5) New starting compound: (6Z,9Z,12Z,15Z,18Z)-Tetracosapentaenoyl-CoA => (2E,6Z,9Z,12Z,15Z,18Z)-Tetracosahexaenoyl-CoA. (6Z,9Z,12Z,15Z,18Z)-Tetracosapentaenoyl-CoA + Oxygen <=> (2E,6Z,9Z,12Z,15Z,18Z)-Tetracosahexaenoyl-CoA + Hydrogen peroxide (R07950, EC 1.3.3.6). Catalysed by acyl-CoA oxidase: 124629499, 124629560, 124629673, 124630409, 124630890, Acox3, 124631427.
6) (2E,6Z,9Z,12Z,15Z,18Z)-Tetracosahexaenoyl-CoA => (3R,6Z,9Z,12Z,15Z,18Z)-3-Hydroxytetracosapentaenoyl-CoA. (3R,6Z,9Z,12Z,15Z,18Z)-3-Hydroxytetracosapentaenoyl-CoA <=> (2E,6Z,9Z,12Z,15Z,18Z)-Tetracosahexaenoyl-CoA + H2O (R07951, EC 4.2.1.119). Catalysed by (3R)-3-hydroxyacyl-CoA dehydrogenase / 3a,7a,12a-trihydroxy-5b-cholest-24-enoyl-CoA hydratase / enoyl-CoA hydratase 2: Mfe2.
7) (3R,6Z,9Z,12Z,15Z,18Z)-3-Hydroxytetracosapentaenoyl-CoA => (6Z,9Z,12Z,15Z,18Z)-3-Oxotetracosapentaenoyl-CoA. (3R,6Z,9Z,12Z,15Z,18Z)-3-Hydroxytetracosapentaenoyl-CoA + NAD+ <=> (6Z,9Z,12Z,15Z,18Z)-3-Oxotetracosapentaenoyl-CoA + NADH + H+ (R07952, EC 1.1.1.-). Catalysed by (3R)-3-hydroxyacyl-CoA dehydrogenase / 3a,7a,12a-trihydroxy-5b-cholest-24-enoyl-CoA hydratase / enoyl-CoA hydratase 2: Mfe2.
8) (6Z,9Z,12Z,15Z,18Z)-3-Oxotetracosapentaenoyl-CoA => (4Z,7Z,10Z,13Z,16Z)-Docosapentaenoyl-CoA. (4Z,7Z,10Z,13Z,16Z)-Docosapentaenoyl-CoA + Acetyl-CoA <=> CoA + (6Z,9Z,12Z,15Z,18Z)-3-Oxotetracosapentaenoyl-CoA (R07953, EC 2.3.1.176). Catalysed by sterol carrier protein 2: ScpX.

Fatty acid biosynthesis, initiation (module M00082, complete in this genome):
1) Acetyl-CoA => Malonyl-CoA. ATP + Acetyl-CoA + HCO3- <=> ADP + Orthophosphate + Malonyl-CoA (R00742, EC 6.4.1.2). Catalysed by acetyl-CoA carboxylase / biotin carboxylase 1: ACC (124643783).
2) Malonyl-CoA => Malonyl-[acyl-carrier protein]. Malonyl-CoA + Acyl-carrier protein <=> CoA + Malonyl-[acyl-carrier protein] (R01626, EC 2.3.1.39, 2.3.1.85). Catalysed by [acyl-carrier-protein] S-malonyltransferase: beg (124633304); fatty acid synthase, animal type: FASN1, 124636558, 124636625, 124636626, 124639396, 124639639, FASN3, 124639713, 124639722, 124639769.
3) From the substrate of step 1: Acetyl-CoA => Acetyl-[acyl-carrier protein]. Acetyl-CoA + Acyl-carrier protein <=> CoA + Acetyl-[acyl-carrier protein] (R01624, EC 2.3.1.85). Catalysed by fatty acid synthase, animal type: FASN1, 124636558, 124636625, 124636626, 124639396, 124639639, FASN3, 124639713, 124639722, 124639769.
4) Acetyl-[acyl-carrier protein] + Malonyl-[acyl-carrier protein] => Acetoacetyl-[acp]. Reaction R04355 (FASN1, 124636558, 124636625, 124636626, 124639396, 124639639, FASN3, 124639713, 124639722, 124639769, 124631558), as in step 1 of module M00083.

Further reactions:
  Hexadecanoic acid => Palmitoyl-CoA. ATP + Hexadecanoic acid + CoA <=> AMP + Palmitoyl-CoA + Diphosphate (R01280, EC 6.2.1.3). Catalysed by long-chain-fatty-acid---CoA ligase: 124638795, Acsl (124645620); long-chain-fatty-acid---CoA ligase: 124630969.
  Hexadecanoyl-[acp] => Hexadecanoic acid. Hexadecanoyl-[acp] + H2O <=> Acyl-carrier protein + Hexadecanoic acid (R01706, EC 2.3.1.85). Catalysed by fatty acid synthase, animal type: FASN1, 124636558, 124636625, 124636626, 124639396, 124639639, FASN3, 124639713, 124639722, 124639769.
  Hexadecanoyl-[acp] => 3-Oxostearoyl-[acp]. Hexadecanoyl-[acp] + Malonyl-[acyl-carrier protein] <=> 3-Oxostearoyl-[acp] + Acyl-carrier protein + CO2 (R07762, EC 2.3.1.179, 2.3.1.199). Catalysed by 3-oxoacyl-[acyl-carrier-protein] synthase II: 124631558; elongation of very long chain fatty acids protein 6: Baldspot (124630169).
  Palmitoyl-CoA => Hexadecanoic acid. Palmitoyl-CoA + H2O <=> CoA + Hexadecanoic acid (R01274, EC 3.1.2.22). Catalysed by palmitoyl-protein thioesterase: Ppt1 (124634947), Ppt2 (124645647).
  Palmitoyl-CoA => 3-Oxostearoyl-CoA. Malonyl-CoA + Palmitoyl-CoA <=> 3-Oxostearoyl-CoA + CoA + CO2 (R07758, EC 2.3.1.199). Catalysed by elongation of very long chain fatty acids protein 6: Baldspot.
  3-Oxostearoyl-CoA => 3-Hydroxyoctadecanoyl-CoA. 3-Oxostearoyl-CoA + NADPH + H+ <=> 3-Hydroxyoctadecanoyl-CoA + NADP+ (R07759, EC 1.1.1.330). Catalysed by 17beta-estradiol 17-dehydrogenase / very-long-chain 3-oxoacyl-CoA reductase: spidey (124639655).
  3-Hydroxyoctadecanoyl-CoA => (2E)-Octadecenoyl-CoA. 3-Hydroxyoctadecanoyl-CoA <=> (2E)-Octadecenoyl-CoA + H2O (R07760, EC 4.2.1.134). Catalysed by very-long-chain (3R)-3-hydroxyacyl-CoA dehydratase: Hacd1 (124636453), Hacd2 (124636792).
  (2E)-Octadecenoyl-CoA => Stearoyl-CoA. (2E)-Octadecenoyl-CoA + NADPH + H+ <=> Stearoyl-CoA + NADP+ (R07761, EC 1.3.1.93). Catalysed by very-long-chain enoyl-CoA reductase: Sc2 (124633678).
  Links Stearoyl-CoA and Oleoyl-CoA. Stearoyl-CoA + 2 Ferrocytochrome b5 + Oxygen + 2 H+ <=> Oleoyl-CoA + 2 Ferricytochrome b5 + 2 H2O (R02222, EC 1.14.19.1). Catalysed by stearoyl-CoA desaturase (Delta-9 desaturase): 124629585, DESAT4 (124629713), 124629765, Desat3 (124629876), 124629965, 124630050, BmorPDSN (124630051), 124631873, 124634706, 124634735, 124634736, 124634740, 124636907, 124637728, 124640093, 124642191.
  L-Palmitoylcarnitine => Palmitoyl-CoA. Palmitoyl-CoA + L-Carnitine <=> CoA + L-Palmitoylcarnitine (R01923, EC 2.3.1.21). Catalysed by carnitine O-palmitoyltransferase 1, liver isoform: whd (124644918); carnitine O-palmitoyltransferase 2: CPT2 (124629958).
  Malonate => Malonyl-CoA. ATP + Malonate + CoA <=> AMP + Diphosphate + Malonyl-CoA (R12300, EC 6.2.1.76, 6.2.1.-). Catalysed by malonyl-CoA/methylmalonyl-CoA synthetase: Acsf3 (124641511).

Other genes on the map:
  124632547: elongation of very long chain fatty acids protein 4-like [K10249; EC 2.3.1.199]
  124630176: elongation of very long chain fatty acids protein AAEL008004 isoform X1 [K10250; EC 2.3.1.199]
  124630309: elongation of very long chain fatty acids protein AAEL008004-like [K10250; EC 2.3.1.199]
  Elovl7 (124630334): elongation of very long chain fatty acids protein [K10250; EC 2.3.1.199]
  sit (124630394): elongation of very long chain fatty acids protein AAEL008004-like [K10250; EC 2.3.1.199]
  124630441: elongation of very long chain fatty acids protein 7-like [K10250; EC 2.3.1.199]
  124630454: elongation of very long chain fatty acids protein AAEL008004-like [K10250; EC 2.3.1.199]
  124630459: elongation of very long chain fatty acids protein AAEL008004-like [K10250; EC 2.3.1.199]
  124630584: elongation of very long chain fatty acids protein 7-like isoform X1 [K10250; EC 2.3.1.199]
  124630587: elongation of very long chain fatty acids protein AAEL008004-like [K10250; EC 2.3.1.199]
  124630711: elongation of very long chain fatty acids protein AAEL008004-like [K10250; EC 2.3.1.199]
  124641570: estradiol 17-beta-dehydrogenase 8 [K13370; EC 1.1.1.62, 1.1.1.239]

Modules complete in this genome:
  beta-Oxidation, acyl-CoA synthesis (M00086)
  Fatty acid elongation in endoplasmic reticulum (M00415)
  Fatty acid biosynthesis, initiation (M00082)
  Fatty acid biosynthesis, elongation (M00083)
  Fatty acid elongation in mitochondria (M00085)
  beta-Oxidation (M00087)
  beta-Oxidation, peroxisome, VLCFA (M00861)
